diethylphosphate degradation in an organism or community that the file does not name
Subsystem of ecoli_k12 (kshitijtandon/fisabio-gapseq-workshop), a genome-scale metabolic model of an organism or community that the file does not name. It holds 5 reactions and 6 genes.

reaction | equation | compartment | EC | gene rule | PMID
Glycerone phosphate phosphohydrolase (alkaline optimum) | H2O + Glycerone-phosphate => Phosphate + Glycerone | cytosol | 3.1.3.2 | NP_414917.2 or NP_415500.1 or NP_415522.1 or NP_416280.1 or NP_417224.1 or NP_418479.1 | -
thiamin monophosphate phosphohydrolase | H2O + Thiamine phosphate => Phosphate + Thiamin | cytosol | 3.1.3.2 | NP_414917.2 or NP_415500.1 or NP_415522.1 or NP_416280.1 or NP_417224.1 or NP_418479.1 | -
4-Nitrophenyl phosphate phosphohydrolase | H2O + 4-Nitrophenyl phosphate => Phosphate + PNP | cytosol | 3.1.3.2 | NP_414917.2 or NP_415500.1 or NP_415522.1 or NP_416280.1 or NP_417224.1 or NP_418479.1 | -
2-Amino-4-hydroxy-6-(erythro-1,2,3-trihydroxypropyl) dihydropteridine triphosphate phosphohydrolase (alkaline optimum) | 3 H2O + 7,8-Dihydroneopterin 3'-triphosphate => 3 Phosphate + 2 H+ + Dihydroneopterin | cytosol | 3.1.3.2, 3.1.3.1 | NP_414917.2 or NP_415500.1 or NP_415522.1 or NP_416280.1 or NP_417224.1 or NP_418479.1 | -
alkaline phosphatase | H2O + ethylphosphate => Phosphate + Ethanol | cytosol | 3.1.3.2, 3.1.3.1 | NP_414917.2 or NP_415500.1 or NP_415522.1 or NP_416280.1 or NP_417224.1 or NP_418479.1 | -